Tyrosine metabolism in Acidaminococcus intestini (strain RyC-MR95)
Subsystem of Path2Models BMID000000142045, a genome-scale metabolic model of Acidaminococcus intestini (strain RyC-MR95). It holds 3 reactions and 4 genes.
The model assigns no subsystems; reactions are grouped by the KEGG pathway of their KEGG reaction, so a group may be only a fragment of its pathway. Arrows are two-way because the pipeline did not curate directions.

reaction | equation | compartment | EC | gene rule | PMID
MNXR32524_i: L-tyrosine:2-oxoglutarate aminotransferase | 2-oxoglutarate + L-tyrosine zwitterion <-> 3-(4-hydroxyphenyl)pyruvate + L-glutamate | intracellular | 2.6.1.1, 2.6.1.5, 2.6.1.57, 2.6.1.9 | Acin_0414 or Acin_1200 or Acin_0890 or Acin_0412 | -
MNXR14134_i: L-Tyrosine:oxygen oxidoreductase (deaminating) | H(+) + H2O + dioxygen + L-tyrosine zwitterion <-> H(+) + NH4(+) + 3-(4-hydroxyphenyl)pyruvate + hydrogen peroxide | intracellular | 1.4.3.2 | Acin_0412 or Acin_0414 or Acin_0890 or Acin_1200 | -
MNXR18726_i: L-tyrosine:pyruvate aminotransferase | pyruvate + L-tyrosine zwitterion <-> 3-(4-hydroxyphenyl)pyruvate + L-alanine zwitterion | intracellular | 2.6.1.58 | Acin_0412 or Acin_0414 or Acin_0890 or Acin_1200 | -